Results_151006_Aerobic_0.25_iMM904_NADcorrected_1127_FTHFLm_Rintala_Aerobic_g_m_n_c (tlawrence3/Tasmanian-Devil): Nucleotide Salvage Pathway
Organism: Saccharomyces cerevisiae S288C
22 reactions and 6 genes.
The model file names no subsystems; reactions are grouped by the subsystem or pathway that their identifiers have in BiGG, VMH, KEGG or MetaCyc, so a group may be only a fragment of its pathway.

1. Adentylate kinase (ITP)
   ITP ⇌ IDP  (cytosol)
   Genes: ADK1 [YDR226W]

2. CMP nucleosidase, EC 3.2.2.10
   CMP → Cytosine + alpha D Ribose 5 phosphate  (cytosol)

3. 5'-nucleotidase (XMP), EC 3.1.3.5
   Xanthosine 5 phosphate → Xanthosine  (cytosol)

4. 5'-nucleotidase (dCMP), EC 3.1.3.5, 3.1.3.89
   CMP → Deoxycytidine  (cytosol)

5. 5'-nucleotidase (dAMP), EC 3.1.3.5, 3.1.3.89
   AMP → Deoxyadenosine  (cytosol)

6. 5'-nucleotidase (AMP), EC 3.1.3.5
   AMP → Adenosine  (cytosol)

7. Adenosine kinase, EC 2.7.1.20, 2.7.1.74
   Adenosine → AMP  (cytosol)
   Genes: ADO1 [YJR105W]

8. Pyrimidine-nucleoside phosphorylase (uracil), EC 2.4.2.2, 2.4.2.3
   Uridine ⇌ alpha D Ribose 1 phosphate + Uracil  (cytosol)

9. Purine-nucleoside phosphorylase (Inosine), EC 2.4.2.1, 2.4.2.15
   Inosine ⇌ Hypoxanthine + alpha D Ribose 1 phosphate  (cytosol)
   Genes: PNP1 [YLR209C]

10. Ribonucleoside triphosphate reductase  ATP, EC 1.17.4.2
   Reduced_thioredoxin → Oxidized_thioredoxin  (cytosol)
   Genes: TRX1 [YLR043C] or TRX2 [YGR209C]

11. Ribonucleoside triphosphate reductase  GTP, EC 1.17.4.2
   Reduced_thioredoxin → Oxidized_thioredoxin  (cytosol)
   Genes: TRX1 [YLR043C] or TRX2 [YGR209C]

12. Ribonucleoside triphosphate reductase  CTP, EC 1.17.4.2
   Reduced_thioredoxin → Oxidized_thioredoxin  (cytosol)
   Genes: TRX2 [YGR209C] or TRX1 [YLR043C]

13. Ribonucleoside triphosphate reductase  UTP, EC 1.17.4.2
   Reduced_thioredoxin → Oxidized_thioredoxin  (cytosol)
   Genes: TRX1 [YLR043C] or TRX2 [YGR209C]

14. Deoxyuridine kinase (ATP:Deoxyuridine), EC 2.7.1.145, 2.7.1.21
   Deoxyuridine → UMP  (cytosol)

15. 5'-nucleotidase (dUMP), EC 3.1.3.5, 3.1.3.89
   UMP → Deoxyuridine  (cytosol)

16. Guanosine kinase, EC 2.7.1.73
   Guanosine → GMP  (cytosol)

17. 5'-nucleotidase (dGMP), EC 3.1.3.5, 3.1.3.89
   GMP → Deoxyguanosine  (cytosol)

18. 5'-nucleotidase (GMP), EC 3.1.3.5
   GMP → Guanosine  (cytosol)

19. Insosine kinase, EC 2.7.1.73
   Inosine → IMP  (cytosol)

20. 5'-nucleotidase (IMP), EC 3.1.3.5, 3.1.3.99
   IMP → Inosine  (cytosol)
   Genes: ISN1 [YOR155C]

21. 5'-nucleotidase (dTMP), EC 3.1.3.35, 3.1.3.5, 3.1.3.89
   dTMP → Thymidine  (cytosol)

22. Thymidine kinase (ATP:thymidine), EC 2.7.1.145, 2.7.1.21
   Thymidine → dTMP  (cytosol)

Genes: ADK1, ADO1, ISN1, PNP1, TRX1, TRX2